Lactobacillus fermentum NB-22 (Tjmoutinho/Lactobacillus): Naphthalene degradation
Organism: Limosilactobacillus fermentum
7 reactions and 6 genes.
The model file names no subsystems; reactions are grouped by the subsystem or pathway that their identifiers have in BiGG, VMH, KEGG or MetaCyc, so a group may be only a fragment of its pathway.

- H2O + NAD + 3-Methylsalicylaldehyde <-> NADH + 2 H+ + 3-Methylsalicylate in the cytosol. rxn04723 (EC 1.2.1.-), encoded by 1408443_._3_._peg_._935.
- NAD + (2-Naphthyl)methanol <-> NADH + H+ + 2-Naphthaldehyde in the cytosol. (2-naphthyl)methanol:NAD+ oxidoreductase (EC 1.1.1.1), encoded by 1408443_._3_._peg_._1058 or 1408443_._3_._peg_._1724 or 1408443_._3_._peg_._1846 or 1408443_._3_._peg_._448 or 1408443_._3_._peg_._57.
- H2O + NAD + 2-Naphthaldehyde <-> NADH + 2 H+ + 2-Naphthoic acid in the cytosol. rxn04737 (EC 1.2.1.-), encoded by 1408443_._3_._peg_._935.
- H2O + NAD + Salicylaldehyde <-> NADH + 2 H+ + SALC in the cytosol. salicylaldehyde:NAD+ oxidoreductase (EC 1.2.1.-, 1.2.1.65), encoded by 1408443_._3_._peg_._935.
- NAD + 1-Naphthalenemethanol <-> NADH + H+ + 1-Naphthaldehyde in the cytosol. 1-hydroxymethylnaphthalene:NAD+ oxidoreductase (EC 1.1.1.1), encoded by 1408443_._3_._peg_._1058 or 1408443_._3_._peg_._1724 or 1408443_._3_._peg_._1846 or 1408443_._3_._peg_._448 or 1408443_._3_._peg_._57.
- H2O + NAD + 1-Naphthaldehyde <-> NADH + 2 H+ + 1-Naphthoic acid in the cytosol. rxn04727 (EC 1.2.1.-), encoded by 1408443_._3_._peg_._935.
- H2O + NAD + 4-Hydroxymethylsalicylaldehyde <-> NADH + 2 H+ + 4-Hydroxymethylsalicylate in the cytosol. rxn04744 (EC 1.2.1.-), encoded by 1408443_._3_._peg_._935.